3-chlorotoluene degradation II in an organism or community that the file does not name
Subsystem of SGB_006 (petemeng/metagenomics-best-practices), a genome-scale metabolic model of an organism or community that the file does not name. It holds 8 reactions and 5 genes.

1. 4-hydroxybenzaldehyde:NAD+ oxidoreductase, EC 1.2.1.28
   H2O + NAD + p-Hydroxybenzaldehyde <=> 2 H+ + NADH + 4-Hydroxybenzoate  (cytosol)
   Genes: SGB_006__k141_28413_9

2. Benzaldehyde:NAD+ oxidoreductase, EC 1.2.1.29
   H2O + NAD + Benzaldehyde <=> 2 H+ + NADH + Benzoate  (cytosol)
   Genes: SGB_006__k141_28413_9 or SGB_006__k141_51712_1

3. Phenylethylalcohol:NAD+ oxidoreductase, EC 1.1.1.1
   NAD + 2-phenylethanol <=> H+ + NADH + alpha-Tolualdehyde  (cytosol)
   Genes: SGB_006__k141_11288_1 or SGB_006__k141_39141_3 or SGB_006__k141_8422_6

4. 4-Hydroxyphenylethanol:NAD+ oxidoreductase, EC 1.1.1.1
   NAD + Tyrosol <=> H+ + NADH + 4-Hydroxyphenylacetaldehyde  (cytosol)
   Genes: SGB_006__k141_11288_1 or SGB_006__k141_39141_3 or SGB_006__k141_8422_6

5. p-Methylbenzaldehyde:NADP+ oxidoreductase, EC 1.2.1.7
   H2O + NADP + p-Tolualdehyde <=> 2 H+ + NADPH + Toluate  (cytosol)
   Genes: SGB_006__k141_28413_9

6. rxn03934, EC 1.2.1.7
   H2O + NADP + o-Tolualdehyde <=> 2 H+ + NADPH + o-Toluate  (cytosol)
   Genes: SGB_006__k141_28413_9

7. rxn03935, EC 1.2.1.7
   H2O + NADP + m-Tolualdehyde <=> 2 H+ + NADPH + m-toluate  (cytosol)
   Genes: SGB_006__k141_28413_9

8. 3-hydroxybenzaldehyde:NAD+ oxidoreductase, EC 1.2.1.28
   H2O + NAD + 3-Hydroxybenzaldehyde <=> 2 H+ + NADH + 3-Hydroxybenzoate  (cytosol)
   Genes: SGB_006__k141_28413_9